Xylene degradation in Leuconostoc mesenteroides subsp. mesenteroides J18
Subsystem of Path2Models BMID000000141927, a genome-scale metabolic model of Leuconostoc mesenteroides subsp. mesenteroides J18. It holds 2 reactions and 2 genes.
The model assigns no subsystems; reactions are grouped by the KEGG pathway of their KEGG reaction, so a group may be only a fragment of its pathway. Arrows are two-way because the pipeline did not curate directions.

1. acetaldehyde:NAD+ oxidoreductase (CoA-acetylating) (MNXR353_i), EC 1.2.1.10
   H(+) + NADH(2-) + acetyl-CoA(4-) <-> CoA + acetaldehyde + NAD(+)  (intracellular)
   Genes: MI1_00600
   KEGG R00228

2. 2-Hydroxy-5-methyl-cis,cis-muconate 2-Oxo-5-methyl-cis-muconate isomerase (MNXR30526_i), EC 5.3.2.-
   2-Hydroxy-5-methyl-cis,cis-muconate <-> 5-methyl-2-oxo-3-hexene-1,6-dioate  (intracellular)
   Genes: MI1_02910
   KEGG R05389